Central Metabolism in Lactococcus cremoris subsp. cremoris MG1363
Subsystem of iNF517 (Lactobacillus_reuteri_MM41A_GEM), a genome-scale metabolic model of Lactococcus cremoris subsp. cremoris MG1363. It holds 3 reactions and 2 genes.
The model file names no subsystems; reactions are grouped by the subsystem or pathway that their identifiers have in BiGG, VMH, KEGG or MetaCyc, so a group may be only a fragment of its pathway.

reaction | equation | compartment | EC | gene rule | PMID
Oxidative decarboxylation of acetolacate chemical | (S)-2-Acetolactate + H+ + 0.5 O2 → CO2 + Diacetyl + H2O | cytosol | - | - | -
Glycerol-3-phosphate dehydrogenase (FAD) | FAD + Glycerol 3-phosphate ⇌ Dihydroxyacetone phosphate + FADH2 | cytosol | 1.1.5.3, 1.1.99.5 | LLMG_RS05575 | -
Pyruvate synthase | CoA + Ferredoxin (oxidized form 4:2) + Pyruvate ⇌ Acetyl-CoA + CO2 + Ferredoxin (reduced form 4:2) + H+ | cytosol | - | LLMG_RS02275 | -

Genes: LLMG_RS05575, LLMG_RS02275